One subsystem of ecoli (jotech/gapseq), a genome-scale metabolic model of an organism or community that the file does not name: 10 reactions and 5 genes.

1. S-Adenosyl-L-homocysteine homocysteinylribohydrolase, EC 3.2.2.9
   H2O + S-Adenosyl-homocysteine <-> Adenine + S-Ribosylhomocysteine  (cytosol)
   Genes: NP_414701.1

2. Methylthioadenosine methylthioribohydrolase, EC 3.2.2.9
   H2O + 5-Methylthioadenosine <-> Adenine + 5-Methylthio-D-ribose  (cytosol)
   Genes: NP_414701.1

3. 5'-deoxyadenosine nuclosidase, EC 3.2.2.9
   H2O + 5'-Deoxyadenosine <-> Adenine + 5'-deoxyribose  (cytosol)
   Genes: NP_414701.1

4. 5'-deoxyadenosine nuclosidase, EC 3.2.2.9
   H2O + 5'-Deoxyadenosine <-> Adenine + 5-Deoxy-D-ribose  (cytosol)
   Genes: NP_414701.1

5. S-(5-deoxy-D-ribos-5-yl)-L-homocysteine homocysteine-lyase, EC 4.4.1.21
   H2O + S-Ribosylhomocysteine <-> Homocysteine + D-Ribose  (cytosol)
   Genes: NP_417172.1

6. 5-Methyltetrahydropteroyltri-L-glutamate:L-homocysteine S-methyltransferase, EC 2.1.1.14
   Homocysteine + 5-Methyltetrahydropteroyltri-L-glutamate -> L-Methionine + Tetrahydropteroyltri-L-glutamate  (cytosol)
   Genes: NP_418273.1

7. ATP:L-methionine S-adenosyltransferase, EC 2.5.1.6
   H2O + ATP + L-Methionine -> PPi + Phosphate + H+ + S-Adenosyl-L-methionine  (cytosol)
   Genes: NP_417417.1

8. 5-methyltetrahydropteroyltri-L-glutamate:L-selenohomocysteine Se-methyltransferase, EC 2.1.1.13
   5-Methyltetrahydropteroyltri-L-glutamate + Selenohomocysteine <-> Tetrahydropteroyltri-L-glutamate + Selenomethionine  (cytosol)
   Genes: NP_418273.1 or NP_418443.1

9. ATP:L-selenomethione S-adenosyltransferase, EC 2.5.1.6
   H2O + ATP + Selenomethionine -> PPi + Phosphate + H+ + Se-Adenosylselenomethionine  (cytosol)
   Genes: NP_417417.1

10. S-ribosylhomocysteine lyase, EC 4.4.1.21
   S-Ribosylhomocysteine <-> Homocysteine + 4-5-dihydroxy-2-3-pentanedione  (cytosol)
   Genes: NP_417172.1

Subsystem: PWY-6151-GS